# Microbial metabolism in diverse environments - Nitrosomonas communis (part 1 of 2)
KEGG pathway nco01120
Organism: Nitrosomonas communis (Prokaryotes > Bacteria > Betaproteobacteria > Nitrosomonas)
Projected from a reference pathway through KEGG orthologs, so not all of it need apply to this organism.
Class: Pathway map

## Pentose phosphate pathway (Pentose phosphate cycle) (module M00004, complete in this genome)
1) beta-D-Glucose 6-phosphate <=> D-Glucono-1,5-lactone 6-phosphate. beta-D-Glucose 6-phosphate + NADP+ <=> D-Glucono-1,5-lactone 6-phosphate + NADPH + H+ (R02736, EC 1.1.1.363, 1.1.1.49). Catalysed by glucose-6-phosphate 1-dehydrogenase: AAW31_07275, AAW31_18045. Alternatively: beta-D-Glucose 6-phosphate + NAD+ <=> D-Glucono-1,5-lactone 6-phosphate + NADH + H+ (R10907, EC 1.1.1.363). Catalysed by glucose-6-phosphate 1-dehydrogenase: AAW31_07275, AAW31_18045.
2) D-Glucono-1,5-lactone 6-phosphate <=> 6-Phospho-D-gluconate. D-Glucono-1,5-lactone 6-phosphate + H2O <=> 6-Phospho-D-gluconate (R02035, EC 3.1.1.31). Catalysed by 6-phosphogluconolactonase: AAW31_15930.
3) 6-Phospho-D-gluconate <=> D-Ribulose 5-phosphate. 6-Phospho-D-gluconate + NADP+ <=> D-Ribulose 5-phosphate + CO2 + NADPH + H+ (R01528, EC 1.1.1.44). Catalysed by 6-phosphogluconate dehydrogenase: AAW31_07280. Alternatively: 6-Phospho-D-gluconate + NAD+ <=> D-Ribulose 5-phosphate + CO2 + NADH + H+ (R10221, EC 1.1.1.343). Catalysed by 6-phosphogluconate dehydrogenase: AAW31_07280.
4) D-Ribulose 5-phosphate <=> D-Xylulose 5-phosphate (R01529, EC 5.1.3.1). Catalysed by ribulose-phosphate 3-epimerase: AAW31_03085.
5) From the product of step 3: D-Ribulose 5-phosphate <=> D-Ribose 5-phosphate. D-Ribose 5-phosphate <=> D-Ribulose 5-phosphate (R01056, EC 5.3.1.6). Catalysed by ribose 5-phosphate isomerase A: AAW31_18135.
6) D-Ribose 5-phosphate + D-Xylulose 5-phosphate <=> Sedoheptulose 7-phosphate + D-Glyceraldehyde 3-phosphate. Sedoheptulose 7-phosphate + D-Glyceraldehyde 3-phosphate <=> D-Ribose 5-phosphate + D-Xylulose 5-phosphate (R01641, EC 2.2.1.1). Catalysed by transketolase: AAW31_00235, AAW31_12050.
7) Sedoheptulose 7-phosphate + D-Glyceraldehyde 3-phosphate <=> D-Erythrose 4-phosphate + D-Fructose 6-phosphate (R08575, EC 2.2.1.2). Catalysed by transaldolase: AAW31_09010.
8) D-Erythrose 4-phosphate + D-Xylulose 5-phosphate <=> D-Fructose 6-phosphate + D-Glyceraldehyde 3-phosphate. D-Fructose 6-phosphate + D-Glyceraldehyde 3-phosphate <=> D-Erythrose 4-phosphate + D-Xylulose 5-phosphate (R01067, EC 2.2.1.1). Catalysed by transketolase: AAW31_00235, AAW31_12050.
9) D-Fructose 6-phosphate <=> alpha-D-Glucose 6-phosphate. alpha-D-Glucose 6-phosphate <=> D-Fructose 6-phosphate (R13199, EC 5.3.1.9). Catalysed by glucose-6-phosphate isomerase: pgi (AAW31_09425).
10) alpha-D-Glucose 6-phosphate <=> beta-D-Glucose 6-phosphate (R02739, EC 5.1.3.15, 5.3.1.9). Catalysed by glucose-6-phosphate 1-epimerase: AAW31_13695; glucose-6-phosphate isomerase: pgi.

## Formaldehyde assimilation, serine pathway (module M00346, complete in this genome)
1) Glycine <=> L-Serine. 5,10-Methylenetetrahydrofolate + Glycine + H2O <=> Tetrahydrofolate + L-Serine (R00945, EC 2.1.2.1). Catalysed by glycine hydroxymethyltransferase: glyA (AAW31_16175).
2) L-Serine <=> Hydroxypyruvate. L-Serine + Glyoxylate <=> Hydroxypyruvate + Glycine (R00588, EC 2.6.1.45). Catalysed by alanine-glyoxylate transaminase / serine-glyoxylate transaminase / serine-pyruvate transaminase: AAW31_05070.
3) Hydroxypyruvate <=> D-Glycerate. D-Glycerate + NAD+ <=> Hydroxypyruvate + NADH + H+ (R01388, EC 1.1.1.29). Catalysed by glycerate dehydrogenase: AAW31_13000.
4) D-Glycerate <=> 2-Phospho-D-glycerate. D-Glycerate + ATP <=> 2-Phospho-D-glycerate + ADP (R08572, EC 2.7.1.165). Catalysed by glycerate 2-kinase: AAW31_00520.
5) 2-Phospho-D-glycerate <=> Phosphoenolpyruvate. 2-Phospho-D-glycerate <=> Phosphoenolpyruvate + H2O (R00658, EC 4.2.1.11). Catalysed by enolase 1/2/3: eno (AAW31_02750).
6) Phosphoenolpyruvate <=> Oxaloacetate. Orthophosphate + Oxaloacetate <=> H2O + Phosphoenolpyruvate + CO2 (R00345, EC 4.1.1.31). Catalysed by phosphoenolpyruvate carboxylase: AAW31_09190.
7) Oxaloacetate <=> (S)-Malate. (S)-Malate + NAD+ <=> Oxaloacetate + NADH + H+ (R00342, EC 1.1.1.37). Catalysed by malate dehydrogenase: AAW31_11350.
8) (S)-Malate <=> L-Malyl-CoA. ATP + (S)-Malate + CoA <=> ADP + Orthophosphate + L-Malyl-CoA (R01256, EC 6.2.1.9). Catalysed by malate-CoA ligase subunit alpha: AAW31_08295; malate-CoA ligase subunit beta: sucC (AAW31_08290).
9) L-Malyl-CoA <=> Glyoxylate. L-Malyl-CoA <=> Acetyl-CoA + Glyoxylate (R00473, EC 4.1.3.24). Catalysed by malyl-CoA/(S)-citramalyl-CoA lyase: AAW31_08285.
10) Glyoxylate <=> Glycine. Reaction R00588 (AAW31_05070), as in step 2 of module M00346.

## Assimilatory sulfate reduction, sulfate => H2S (module M00176, complete in this genome)
1) Sulfate <=> Adenylyl sulfate. ATP + Sulfate <=> Diphosphate + Adenylyl sulfate (R00529, EC 2.7.7.4). Catalysed by sulfate adenylyltransferase subunit 1: AAW31_00970; sulfate adenylyltransferase subunit 2: AAW31_00975.
2) Adenylyl sulfate <=> 3'-Phosphoadenylyl sulfate. ATP + Adenylyl sulfate <=> ADP + 3'-Phosphoadenylyl sulfate (R00509, EC 2.7.1.25). Catalysed by adenylylsulfate kinase: AAW31_03130.
3) 3'-Phosphoadenylyl sulfate <=> Sulfite. Thioredoxin + 3'-Phosphoadenylyl sulfate <=> Thioredoxin disulfide + Sulfite + Adenosine 3',5'-bisphosphate (R02021, EC 1.8.4.8). Catalysed by phosphoadenosine phosphosulfate reductase: AAW31_00980, AAW31_16035.
4) Sulfite <=> Hydrogen sulfide. Hydrogen sulfide + 3 NADP+ + 3 H2O <=> Sulfite + 3 NADPH + 3 H+ (R00858, EC 1.8.1.2). Catalysed by sulfite reductase (NADPH) flavoprotein alpha-component: AAW31_00265; sulfite reductase (NADPH) hemoprotein beta-component: AAW31_00260.

## Nitrification, ammonia => nitrite (module M00528, complete in this genome)
1) Ammonia <=> Hydroxylamine. Ammonia + Oxygen + Ubiquinol <=> Hydroxylamine + H2O + Ubiquinone (R00148, EC 1.14.99.39). Catalysed by methane/ammonia monooxygenase subunit B: AAW31_01080, AAW31_05375; methane/ammonia monooxygenase subunit C: AAW31_01090, AAW31_05385; ammonia monooxygenase subunit A: AAW31_01085, AAW31_05380.
2) Hydroxylamine <=> Nitrite. Hydroxylamine + H2O + 4 Ferricytochrome c <=> Nitrite + 4 Ferrocytochrome c + 5 H+ (R10164, EC 1.7.2.6). Catalysed by hydroxylamine dehydrogenase: AAW31_01285, AAW31_16290, AAW31_18275.

## Reductive pentose phosphate cycle (Calvin cycle) (module M00165, partly present)
1) CO2 + D-Ribulose 1,5-bisphosphate <=> 3-Phospho-D-glycerate. D-Ribulose 1,5-bisphosphate + CO2 + H2O <=> 2 3-Phospho-D-glycerate (R00024, EC 4.1.1.39). Catalysed by ribulose-bisphosphate carboxylase large chain: rbcL (AAW31_06725), rbcL (AAW31_13310); ribulose-bisphosphate carboxylase small chain: AAW31_06730, AAW31_13315.
2) 3-Phospho-D-glycerate <=> 3-Phospho-D-glyceroyl phosphate. ATP + 3-Phospho-D-glycerate <=> ADP + 3-Phospho-D-glyceroyl phosphate (R01512, EC 2.7.2.3). Catalysed by phosphoglycerate kinase: AAW31_12040.
3) 3-Phospho-D-glyceroyl phosphate <=> D-Glyceraldehyde 3-phosphate. D-Glyceraldehyde 3-phosphate + Orthophosphate + NAD+ <=> 3-Phospho-D-glyceroyl phosphate + NADH + H+ (R01061, EC 1.2.1.12). Catalysed by glyceraldehyde 3-phosphate dehydrogenase (phosphorylating): AAW31_12045.
4) D-Glyceraldehyde 3-phosphate <=> Glycerone phosphate (R01015, EC 5.3.1.1). Catalysed by triosephosphate isomerase (TIM): AAW31_03900.
5) D-Glyceraldehyde 3-phosphate + Glycerone phosphate <=> D-Fructose 1,6-bisphosphate. D-Fructose 1,6-bisphosphate <=> Glycerone phosphate + D-Glyceraldehyde 3-phosphate (R01068, EC 4.1.2.13). Catalysed by fructose-bisphosphate aldolase, class II: AAW31_06745, AAW31_12030; fructose-bisphosphate aldolase, class I: AAW31_12290.
6) D-Fructose 1,6-bisphosphate <=> D-Fructose 6-phosphate. Reaction R00762. No gene is listed for this step.
7) D-Fructose 6-phosphate + D-Glyceraldehyde 3-phosphate <=> D-Erythrose 4-phosphate + D-Xylulose 5-phosphate. Reaction R01067 (AAW31_00235, AAW31_12050), as in step 8 of module M00004.
8) D-Erythrose 4-phosphate + Glycerone phosphate <=> Sedoheptulose 1,7-bisphosphate. Sedoheptulose 1,7-bisphosphate <=> Glycerone phosphate + D-Erythrose 4-phosphate (R01829, EC 4.1.2.13). Catalysed by fructose-bisphosphate aldolase, class II: AAW31_06745, AAW31_12030; fructose-bisphosphate aldolase, class I: AAW31_12290.
9) From the product of step 7: D-Erythrose 4-phosphate + D-Fructose 6-phosphate <=> Sedoheptulose 7-phosphate + D-Glyceraldehyde 3-phosphate. Reaction R08575 (AAW31_09010), as in step 7 of module M00004.
10) From the product of step 8: Sedoheptulose 1,7-bisphosphate <=> Sedoheptulose 7-phosphate. Reaction R01845. No gene is listed for this step.
11) Sedoheptulose 7-phosphate + D-Glyceraldehyde 3-phosphate <=> D-Ribose 5-phosphate + D-Xylulose 5-phosphate. Reaction R01641 (AAW31_00235, AAW31_12050), as in step 6 of module M00004.
12) D-Ribose 5-phosphate <=> D-Ribulose 5-phosphate. Reaction R01056 (AAW31_18135), as in step 5 of module M00004.
13) From the product of step 11: D-Xylulose 5-phosphate <=> D-Ribulose 5-phosphate. Reaction R01529 (AAW31_03085), as in step 4 of module M00004.
14) D-Ribulose 5-phosphate <=> D-Ribulose 1,5-bisphosphate. ATP + D-Ribulose 5-phosphate <=> ADP + D-Ribulose 1,5-bisphosphate (R01523, EC 2.7.1.19). Catalysed by phosphoribulokinase: AAW31_03460.

## Reductive citrate cycle (Arnon-Buchanan cycle) (module M00173, partly present)
1) Acetyl-CoA <=> Pyruvate. Reaction R01196 or R10866. No gene is listed for this step.
2) Pyruvate <=> Phosphoenolpyruvate. ATP + Pyruvate + H2O <=> AMP + Phosphoenolpyruvate + Orthophosphate (R00199, EC 2.7.9.2). Catalysed by pyruvate, water dikinase: AAW31_15130.
3) Phosphoenolpyruvate <=> Oxaloacetate. Reaction R00345 (AAW31_09190), as in step 6 of module M00346.
4) Oxaloacetate <=> (S)-Malate. Reaction R00342 (AAW31_11350), as in step 7 of module M00346.
5) (S)-Malate <=> Fumarate. (S)-Malate <=> Fumarate + H2O (R01082, EC 4.2.1.2). Catalysed by fumarate hydratase, class II: AAW31_10905.
6) Fumarate <=> Succinate. Quinone + Succinate <=> Hydroquinone + Fumarate (R02164, EC 1.3.5.1). Catalysed by succinate dehydrogenase flavoprotein subunit: AAW31_02760; succinate dehydrogenase iron-sulfur subunit: sdhB (AAW31_16420); succinate dehydrogenase cytochrome b subunit: AAW31_02770; succinate dehydrogenase membrane anchor subunit: AAW31_02765.
7) Succinate <=> Succinyl-CoA. ATP + Succinate + CoA <=> ADP + Orthophosphate + Succinyl-CoA (R00405, EC 6.2.1.5). Catalysed by succinyl-CoA synthetase alpha subunit: AAW31_03265; succinyl-CoA synthetase beta subunit: sucC (AAW31_03270).
8) Succinyl-CoA <=> 2-Oxoglutarate. Reaction R01197. No gene is listed for this step.
9) 2-Oxoglutarate <=> Isocitrate. Isocitrate + NADP+ <=> 2-Oxoglutarate + CO2 + NADPH + H+ (R00267, EC 1.1.1.42). Catalysed by isocitrate dehydrogenase: AAW31_16195.
10) Isocitrate <=> cis-Aconitate. Isocitrate <=> cis-Aconitate + H2O (R01900, EC 4.2.1.3). Catalysed by aconitate hydratase: acnA (AAW31_13700).
11) cis-Aconitate <=> Citrate. Citrate <=> cis-Aconitate + H2O (R01325, EC 4.2.1.3). Catalysed by aconitate hydratase: acnA.
12) Citrate <=> (3S)-Citryl-CoA. Reaction R01322. No gene is listed for this step.
13) (3S)-Citryl-CoA <=> Oxaloacetate + Acetyl-CoA. Reaction R00354. No gene is listed for this step.

## Further reactions
  Acetyl-CoA <=> Malonyl-CoA. ATP + Acetyl-CoA + HCO3- <=> ADP + Orthophosphate + Malonyl-CoA (R00742, EC 6.4.1.2). Catalysed by acetyl-CoA carboxylase, biotin carboxylase subunit: AAW31_05020; acetyl-CoA carboxylase carboxyl transferase subunit alpha: AAW31_08680; acetyl-CoA carboxylase carboxyl transferase subunit beta: AAW31_15700; acetyl-CoA carboxylase biotin carboxyl carrier protein: AAW31_05015.
  Propanoyl-CoA <=> L-erythro-3-Methylmalyl-CoA. Propanoyl-CoA + Glyoxylate <=> L-erythro-3-Methylmalyl-CoA (R00934, EC 4.1.3.24). Catalysed by malyl-CoA/(S)-citramalyl-CoA lyase: AAW31_08285.
  (3S)-Citramalyl-CoA <=> Acetyl-CoA + Pyruvate (R00237, EC 4.1.3.25). Catalysed by malyl-CoA/(S)-citramalyl-CoA lyase: AAW31_08285.
  (S)-3-Hydroxybutanoyl-CoA <=> Acetoacetyl-CoA. (S)-3-Hydroxybutanoyl-CoA + NAD+ <=> Acetoacetyl-CoA + NADH + H+ (R01975, EC 1.1.1.35). Catalysed by 3-hydroxyacyl-CoA dehydrogenase: AAW31_14950.
  Acetoacetyl-CoA <=> Acetyl-CoA. 2 Acetyl-CoA <=> CoA + Acetoacetyl-CoA (R00238, EC 2.3.1.16, 2.3.1.9). Catalysed by acetyl-CoA C-acetyltransferase: AAW31_08480; acetyl-CoA acyltransferase: AAW31_14955.
  2-Hydroxymuconate <=> gamma-Oxalocrotonate (R03966, EC 5.3.2.6). Catalysed by 4-oxalocrotonate tautomerase: AAW31_12345.
  2-Hydroxy-5-methyl-cis,cis-muconate <=> 2-Oxo-5-methyl-cis-muconate (R05389, EC 5.3.2.6). Catalysed by 4-oxalocrotonate tautomerase: AAW31_12345.
  Oxaloacetate + Acetyl-CoA <=> Citrate. Citrate + CoA <=> Acetyl-CoA + H2O + Oxaloacetate (R00351, EC 2.3.3.1). Catalysed by citrate synthase: gltA (AAW31_16430).
  Isocitrate <=> Oxalosuccinate. Isocitrate + NADP+ <=> Oxalosuccinate + NADPH + H+ (R01899, EC 1.1.1.42). Catalysed by isocitrate dehydrogenase: AAW31_16195.
  Oxalosuccinate <=> 2-Oxoglutarate. Oxalosuccinate <=> 2-Oxoglutarate + CO2 (R00268, EC 1.1.1.42). Catalysed by isocitrate dehydrogenase: AAW31_16195.
  2-Oxoglutarate <=> L-Glutamate. L-Glutamate + NADP+ + H2O <=> 2-Oxoglutarate + Ammonia + NADPH + H+ (R00248, EC 1.4.1.4). Catalysed by glutamate dehydrogenase (NADP+): AAW31_06400.
  5-Oxopentanoate <=> Glutarate. 5-Oxopentanoate + NAD+ + H2O <=> Glutarate + NADH + H+ (R02401, EC 1.2.1.20). Catalysed by succinate-semialdehyde dehydrogenase / glutarate-semialdehyde dehydrogenase: AAW31_16950.
  4-Methylbenzyl alcohol <=> p-Tolualdehyde. 4-Methylbenzyl alcohol + NAD+ <=> p-Tolualdehyde + NADH + H+ (R05282, EC 1.1.1.90). Catalysed by aryl-alcohol dehydrogenase: AAW31_08155.
  2-Methylbenzyl alcohol <=> 2-Methylbenzaldehyde. 2-Methylbenzyl alcohol + NAD+ <=> 2-Methylbenzaldehyde + NADH + H+ (R05348, EC 1.1.1.90). Catalysed by aryl-alcohol dehydrogenase: AAW31_08155.
  3-Methylbenzyl alcohol <=> 3-Methylbenzaldehyde. 3-Methylbenzyl alcohol + NAD+ <=> 3-Methylbenzaldehyde + NADH + H+ (R05347, EC 1.1.1.90). Catalysed by aryl-alcohol dehydrogenase: AAW31_08155.
  3-Oxoadipyl-CoA <=> Succinyl-CoA. Succinyl-CoA + Acetyl-CoA <=> CoA + 3-Oxoadipyl-CoA (R00829, EC 2.3.1.16). Catalysed by acetyl-CoA acyltransferase: AAW31_14955.
  Acetate <=> Acetyl phosphate. ATP + Acetate <=> ADP + Acetyl phosphate (R00315, EC 2.7.2.1). Catalysed by acetate kinase: AAW31_09390.
  Acetate <=> Acetyl-CoA. ATP + Acetate + CoA <=> AMP + Diphosphate + Acetyl-CoA (R00235, EC 6.2.1.1). Catalysed by acetyl-CoA synthetase: AAW31_15755.
  Formate + Tetrahydrofolate <=> 10-Formyltetrahydrofolate. Tetrahydrofolate + Formate + ATP <=> ADP + Orthophosphate + 10-Formyltetrahydrofolate (R00943, EC 6.3.4.3). Catalysed by formate--tetrahydrofolate ligase: AAW31_12975.
  10-Formyltetrahydrofolate <=> 5,10-Methenyltetrahydrofolate. 5,10-Methenyltetrahydrofolate + H2O <=> 10-Formyltetrahydrofolate + H+ (R01655, EC 3.5.4.9). Catalysed by methylenetetrahydrofolate dehydrogenase (NADP+) / methenyltetrahydrofolate cyclohydrolase: AAW31_15030.
  5,10-Methenyltetrahydrofolate <=> 5,10-Methylenetetrahydrofolate. 5,10-Methylenetetrahydrofolate + NADP+ <=> 5,10-Methenyltetrahydrofolate + NADPH (R01220, EC 1.5.1.5). Catalysed by methylenetetrahydrofolate dehydrogenase (NADP+) / methenyltetrahydrofolate cyclohydrolase: AAW31_15030.
  5,10-Methylenetetrahydrofolate <=> 5-Methyltetrahydrofolate. 5-Methyltetrahydrofolate + NAD+ <=> 5,10-Methylenetetrahydrofolate + NADH + H+ (R07168, EC 1.5.1.54). Catalysed by methylenetetrahydrofolate reductase (NADH): AAW31_05745.
  (2R)-3-Sulfolactate <=> 3-Sulfopyruvate. (2R)-3-Sulfolactate + NAD+ <=> 3-Sulfopyruvate + NADH + H+ (R07136, EC 1.1.1.37). Catalysed by malate dehydrogenase: AAW31_11350.
  L-Aspartate <=> 4-Phospho-L-aspartate. ATP + L-Aspartate <=> ADP + 4-Phospho-L-aspartate (R00480, EC 2.7.2.4). Catalysed by aspartate kinase: AAW31_13275.
  4-Phospho-L-aspartate <=> L-Aspartate 4-semialdehyde. L-Aspartate 4-semialdehyde + Orthophosphate + NADP+ <=> 4-Phospho-L-aspartate + NADPH + H+ (R02291, EC 1.2.1.11). Catalysed by aspartate-semialdehyde dehydrogenase: AAW31_15730.
  D-Fructose 6-phosphate <=> D-Fructose 1,6-bisphosphate. ATP + D-Fructose 6-phosphate <=> ADP + D-Fructose 1,6-bisphosphate (R00756, EC 2.7.1.11). Catalysed by ATP-dependent phosphofructokinase / diphosphate-dependent phosphofructokinase: AAW31_07680.
  (S)-Malate <=> Pyruvate + CO2. (S)-Malate + NADP+ <=> Pyruvate + CO2 + NADPH + H+ (R00216, EC 1.1.1.40). Catalysed by malate dehydrogenase (oxaloacetate-decarboxylating)(NADP+): AAW31_18225.
  2-Oxo-2,3-dihydrofuran-5-acetate <=> 3-Oxoadipate. 2-Oxo-2,3-dihydrofuran-5-acetate + H2O <=> 3-Oxoadipate (R02991, EC 3.1.1.24). Catalysed by 3-oxoadipate enol-lactonase: AAW31_09925.
  Benzyl alcohol <=> Benzaldehyde. Benzyl alcohol + NAD+ <=> Benzaldehyde + NADH + H+ (R01763, EC 1.1.1.90). Catalysed by aryl-alcohol dehydrogenase: AAW31_08155.
  Methane <=> Methanol. Methane + Hydroquinone + Oxygen <=> Methanol + Quinone + H2O (R09518, EC 1.14.18.3). Catalysed by methane/ammonia monooxygenase subunit B: AAW31_01080, AAW31_05375; methane/ammonia monooxygenase subunit C: AAW31_01090, AAW31_05385.
  (Z)-But-2-ene-1,2,3-tricarboxylate <=> (2S,3R)-3-Hydroxybutane-1,2,3-tricarboxylate. (2S,3R)-3-Hydroxybutane-1,2,3-tricarboxylate <=> (Z)-But-2-ene-1,2,3-tricarboxylate + H2O (R04425, EC 4.2.1.99). Catalysed by aconitate hydratase A / 2-methylisocitrate dehydratase: acnA.
  Nitric oxide <=> Nitrous oxide. 2 Nitric oxide + 2 Ferrocytochrome c + 2 H+ <=> Nitrous oxide + 2 Ferricytochrome c + H2O (R00294, EC 1.7.2.5). Catalysed by nitric oxide reductase subunit C: AAW31_10555; nitric oxide reductase subunit B: AAW31_10560.
  Glycolate <=> Glyoxylate. Glycolate + Oxygen <=> Glyoxylate + Hydrogen peroxide (R00475, EC 1.1.3.15). Catalysed by glycolate dehydrogenase FAD-linked subunit: AAW31_05810; glycolate dehydrogenase FAD-binding subunit: glcE (AAW31_05815); glycolate dehydrogenase iron-sulfur subunit: glcF (AAW31_05820), AAW31_15840.
  Glycolate <=> Glyoxylate. Glycolate + Acceptor <=> Glyoxylate + Reduced acceptor (R00476, EC 1.1.99.14). Catalysed by glycolate dehydrogenase FAD-linked subunit: AAW31_05810; glycolate dehydrogenase FAD-binding subunit: glcE; glycolate dehydrogenase iron-sulfur subunit: glcF, AAW31_15840.
  Glycolate <=> Glyoxylate. Glycolate + NAD+ <=> Glyoxylate + NADH + H+ (R00717, EC 1.1.1.29). Catalysed by glycerate dehydrogenase: AAW31_13000.
  Pyruvate <=> Phosphoenolpyruvate. ATP + Pyruvate <=> ADP + Phosphoenolpyruvate (R00200, EC 2.7.1.40). Catalysed by pyruvate kinase: AAW31_12035.
